One subsystem of Citrobacter koseri ATCC BAA-895 (cgj-tang/MAMBO_MCMC_run), a genome-scale metabolic model of Citrobacter koseri: 6 reactions and 5 genes.
The model file names no subsystems; reactions are grouped by the subsystem or pathway that their identifiers have in BiGG, VMH, KEGG or MetaCyc, so a group may be only a fragment of its pathway.

1. 3-hydroxyacyl-CoA dehydratase (3-hydroxyisobutyryl-CoA), EC 4.2.1.17
   2-Methylprop-2-enoyl-CoA + H2O => (S)-3-Hydroxyisobutyryl-CoA  (cytosol)
   Genes: 6666666.58943.peg.386 or 6666666.58943.peg.160

2. 3-hydroxyacyl-CoA dehydrogenase (2-Methylacetoacetyl-CoA), EC 1.1.1.35
   (2S,3S)-3-hydroxy-2-methylbutanoyl-CoA(4-) + NAD+ <=> 2-methylacetoacetyl-CoA(4-) + H+ + NADH  (cytosol)
   Genes: 6666666.58943.peg.386 or 6666666.58943.peg.160

3. 2-Methylacetyl-CoA thiolase, EC 2.3.1.16
   2-methylacetoacetyl-CoA(4-) + CoA => Acetyl-CoA + Propanoyl-CoA  (cytosol)
   Genes: 6666666.58943.peg.481 or 6666666.58943.peg.385 or 6666666.58943.peg.159

4. 2-oxoisovalerate dehydrogenase (acylating; 4-methyl-2-oxopentaoate), EC 1.2.1.25
   4-methyl-2-oxopentanoate + CoA + NAD+ <=> CO2 + Isovaleryl-CoA + NADH  (cytosol)

5. 2-oxoisovalerate dehydrogenase (acylating; 3-methyl-2-oxobutanoate), EC 1.2.1.25
   3-methyl-2-oxobutanoate + CoA + NAD+ => CO2 + isobutyryl-CoA(4-) + NADH  (cytosol)

6. 2-oxoisovalerate dehydrogenase (acylating; 3-methyl-2-oxopentanoate), EC 1.2.1.25
   3-methyl-2-oxopentanoate + CoA + NAD+ => 2-methylbutanoyl-CoA(4-) + CO2 + NADH  (cytosol)

Subsystem: Valine, leucine and isoleucine degradation